A KEGG organism pathway
Organism: Euhalothece natronophila (Prokaryotes > Bacteria > Cyanobacteriota > Euhalothece)
Genes are placed on KEGG's reference pathway by orthology. The organism may not use every step.
Only part of this genome's gene assignments is listed here.

## Reaction sequence 1
Step 1: Acetyl-[acyl-carrier protein] + Malonyl-[acyl-carrier protein] => Acetoacetyl-[acp]. Acetyl-[acyl-carrier protein] + Malonyl-[acyl-carrier protein] <=> Acetoacetyl-[acp] + CO2 + Acyl-carrier protein (R04355, EC 2.3.1.179). Catalysed by 3-oxoacyl-[acyl-carrier-protein] synthase II: fabF (FRE64_10030), FRE64_13965.
Step 2: Acetoacetyl-[acp] => (3R)-3-Hydroxybutanoyl-[acyl-carrier protein]. (3R)-3-Hydroxybutanoyl-[acyl-carrier protein] + NADP+ <=> Acetoacetyl-[acp] + NADPH + H+ (R04533, EC 1.1.1.100). Catalysed by 3-oxoacyl-[acyl-carrier protein] reductase: fabG (FRE64_15510).
Step 3: (3R)-3-Hydroxybutanoyl-[acyl-carrier protein] => But-2-enoyl-[acyl-carrier protein]. (3R)-3-Hydroxybutanoyl-[acyl-carrier protein] <=> But-2-enoyl-[acyl-carrier protein] + H2O (R04428, EC 4.2.1.59). Catalysed by 3-hydroxyacyl-[acyl-carrier-protein] dehydratase: fabZ (FRE64_14700).
Step 4: But-2-enoyl-[acyl-carrier protein] => Butyryl-[acp]. Butyryl-[acp] + NAD+ <=> But-2-enoyl-[acyl-carrier protein] + NADH + H+ (R04429, EC 1.3.1.9). Catalysed by enoyl-[acyl-carrier protein] reductase I: fabI (FRE64_10485). Alternatively: Butyryl-[acp] + NADP+ <=> But-2-enoyl-[acyl-carrier protein] + NADPH + H+ (R04430, EC 1.3.1.10). Catalysed by enoyl-[acyl-carrier protein] reductase I: fabI.
Step 5: Butyryl-[acp] + Malonyl-[acyl-carrier protein] => 3-Oxohexanoyl-[acp]. Butyryl-[acp] + Malonyl-[acyl-carrier protein] <=> 3-Oxohexanoyl-[acp] + CO2 + Acyl-carrier protein (R04952, EC 2.3.1.179). Catalysed by 3-oxoacyl-[acyl-carrier-protein] synthase II: fabF, FRE64_13965.
Step 6: 3-Oxohexanoyl-[acp] => (3R)-3-Hydroxyhexanoyl-[acyl-carrier protein]. (3R)-3-Hydroxyhexanoyl-[acyl-carrier protein] + NADP+ <=> 3-Oxohexanoyl-[acp] + NADPH + H+ (R04953, EC 1.1.1.100). Catalysed by 3-oxoacyl-[acyl-carrier protein] reductase: fabG.
Step 7: (3R)-3-Hydroxyhexanoyl-[acyl-carrier protein] => trans-Hex-2-enoyl-[acp]. (3R)-3-Hydroxyhexanoyl-[acyl-carrier protein] <=> trans-Hex-2-enoyl-[acp] + H2O (R04954, EC 4.2.1.59). Catalysed by 3-hydroxyacyl-[acyl-carrier-protein] dehydratase: fabZ.
Step 8: trans-Hex-2-enoyl-[acp] => Hexanoyl-[acp]. Hexanoyl-[acp] + NAD+ <=> trans-Hex-2-enoyl-[acp] + NADH + H+ (R04955, EC 1.3.1.9). Catalysed by enoyl-[acyl-carrier protein] reductase I: fabI. Alternatively: Hexanoyl-[acp] + NADP+ <=> trans-Hex-2-enoyl-[acp] + NADPH + H+ (R04956, EC 1.3.1.10). Catalysed by enoyl-[acyl-carrier protein] reductase I: fabI.
Step 9: Hexanoyl-[acp] + Malonyl-[acyl-carrier protein] => 3-Oxooctanoyl-[acp]. Hexanoyl-[acp] + Malonyl-[acyl-carrier protein] <=> 3-Oxooctanoyl-[acp] + CO2 + Acyl-carrier protein (R04957, EC 2.3.1.179). Catalysed by 3-oxoacyl-[acyl-carrier-protein] synthase II: fabF, FRE64_13965.
Step 10: 3-Oxooctanoyl-[acp] => (3R)-3-Hydroxyoctanoyl-[acyl-carrier protein]. (3R)-3-Hydroxyoctanoyl-[acyl-carrier protein] + NADP+ <=> 3-Oxooctanoyl-[acp] + NADPH + H+ (R04536, EC 1.1.1.100). Catalysed by 3-oxoacyl-[acyl-carrier protein] reductase: fabG.
Step 11: (3R)-3-Hydroxyoctanoyl-[acyl-carrier protein] => trans-Oct-2-enoyl-[acp]. (3R)-3-Hydroxyoctanoyl-[acyl-carrier protein] <=> trans-Oct-2-enoyl-[acp] + H2O (R04537, EC 4.2.1.59). Catalysed by 3-hydroxyacyl-[acyl-carrier-protein] dehydratase: fabZ.
Step 12: trans-Oct-2-enoyl-[acp] => Octanoyl-[acp]. Octanoyl-[acp] + NAD+ <=> trans-Oct-2-enoyl-[acp] + NADH + H+ (R04958, EC 1.3.1.9). Catalysed by enoyl-[acyl-carrier protein] reductase I: fabI. Alternatively: Octanoyl-[acp] + NADP+ <=> trans-Oct-2-enoyl-[acp] + NADPH + H+ (R04959, EC 1.3.1.10). Catalysed by enoyl-[acyl-carrier protein] reductase I: fabI.
Step 13: Octanoyl-[acp] + Malonyl-[acyl-carrier protein] => 3-Oxodecanoyl-[acp]. Octanoyl-[acp] + Malonyl-[acyl-carrier protein] <=> 3-Oxodecanoyl-[acp] + CO2 + Acyl-carrier protein (R04960, EC 2.3.1.179). Catalysed by 3-oxoacyl-[acyl-carrier-protein] synthase II: fabF, FRE64_13965.
Step 14: 3-Oxodecanoyl-[acp] => (3R)-3-Hydroxydecanoyl-[acyl-carrier protein]. (3R)-3-Hydroxydecanoyl-[acyl-carrier protein] + NADP+ <=> 3-Oxodecanoyl-[acp] + NADPH (R04534, EC 1.1.1.100). Catalysed by 3-oxoacyl-[acyl-carrier protein] reductase: fabG.
Step 15: (3R)-3-Hydroxydecanoyl-[acyl-carrier protein] => trans-Dec-2-enoyl-[acp]. (3R)-3-Hydroxydecanoyl-[acyl-carrier protein] <=> trans-Dec-2-enoyl-[acp] + H2O (R04535, EC 4.2.1.59). Catalysed by 3-hydroxyacyl-[acyl-carrier-protein] dehydratase: fabZ.
Step 16: trans-Dec-2-enoyl-[acp] => Decanoyl-[acp]. Decanoyl-[acp] + NAD+ <=> trans-Dec-2-enoyl-[acp] + NADH + H+ (R04961, EC 1.3.1.9). Catalysed by enoyl-[acyl-carrier protein] reductase I: fabI. Alternatively: Decanoyl-[acp] + NADP+ <=> trans-Dec-2-enoyl-[acp] + NADPH + H+ (R04962, EC 1.3.1.10). Catalysed by enoyl-[acyl-carrier protein] reductase I: fabI.
Step 17: Decanoyl-[acp] + Malonyl-[acyl-carrier protein] => 3-Oxododecanoyl-[acp]. Decanoyl-[acp] + Malonyl-[acyl-carrier protein] <=> 3-Oxododecanoyl-[acp] + CO2 + Acyl-carrier protein (R04963, EC 2.3.1.179). Catalysed by 3-oxoacyl-[acyl-carrier-protein] synthase II: fabF, FRE64_13965.
Step 18: 3-Oxododecanoyl-[acp] => (3R)-3-Hydroxydodecanoyl-[acyl-carrier protein]. (3R)-3-Hydroxydodecanoyl-[acyl-carrier protein] + NADP+ <=> 3-Oxododecanoyl-[acp] + NADPH + H+ (R04964, EC 1.1.1.100). Catalysed by 3-oxoacyl-[acyl-carrier protein] reductase: fabG.
Step 19: (3R)-3-Hydroxydodecanoyl-[acyl-carrier protein] => trans-Dodec-2-enoyl-[acp]. (3R)-3-Hydroxydodecanoyl-[acyl-carrier protein] <=> trans-Dodec-2-enoyl-[acp] + H2O (R04965, EC 4.2.1.59). Catalysed by 3-hydroxyacyl-[acyl-carrier-protein] dehydratase: fabZ.
Step 20: trans-Dodec-2-enoyl-[acp] => Dodecanoyl-[acyl-carrier protein]. Dodecanoyl-[acyl-carrier protein] + NAD+ <=> trans-Dodec-2-enoyl-[acp] + NADH + H+ (R04724, EC 1.3.1.9). Catalysed by enoyl-[acyl-carrier protein] reductase I: fabI. Alternatively: Dodecanoyl-[acyl-carrier protein] + NADP+ <=> trans-Dodec-2-enoyl-[acp] + NADPH + H+ (R04725, EC 1.3.1.10). Catalysed by enoyl-[acyl-carrier protein] reductase I: fabI.
Step 21: Dodecanoyl-[acyl-carrier protein] + Malonyl-[acyl-carrier protein] => 3-Oxotetradecanoyl-[acp]. Dodecanoyl-[acyl-carrier protein] + Malonyl-[acyl-carrier protein] <=> 3-Oxotetradecanoyl-[acp] + CO2 + Acyl-carrier protein (R04726, EC 2.3.1.179). Catalysed by 3-oxoacyl-[acyl-carrier-protein] synthase II: fabF, FRE64_13965.
Step 22: 3-Oxotetradecanoyl-[acp] => (3R)-3-Hydroxytetradecanoyl-[acyl-carrier protein]. (3R)-3-Hydroxytetradecanoyl-[acyl-carrier protein] + NADP+ <=> 3-Oxotetradecanoyl-[acp] + NADPH + H+ (R04566, EC 1.1.1.100). Catalysed by 3-oxoacyl-[acyl-carrier protein] reductase: fabG.
Step 23: (3R)-3-Hydroxytetradecanoyl-[acyl-carrier protein] => trans-Tetradec-2-enoyl-[acp]. (3R)-3-Hydroxytetradecanoyl-[acyl-carrier protein] <=> trans-Tetradec-2-enoyl-[acp] + H2O (R04568, EC 4.2.1.59). Catalysed by 3-hydroxyacyl-[acyl-carrier-protein] dehydratase: fabZ.
Step 24: trans-Tetradec-2-enoyl-[acp] => Tetradecanoyl-[acp]. Tetradecanoyl-[acp] + NAD+ <=> trans-Tetradec-2-enoyl-[acp] + NADH + H+ (R04966, EC 1.3.1.9). Catalysed by enoyl-[acyl-carrier protein] reductase I: fabI. Alternatively: Tetradecanoyl-[acp] + NADP+ <=> trans-Tetradec-2-enoyl-[acp] + NADPH + H+ (R04967, EC 1.3.1.10). Catalysed by enoyl-[acyl-carrier protein] reductase I: fabI.
Step 25: Tetradecanoyl-[acp] + Malonyl-[acyl-carrier protein] => 3-Oxohexadecanoyl-[acp]. Tetradecanoyl-[acp] + Malonyl-[acyl-carrier protein] <=> 3-Oxohexadecanoyl-[acp] + CO2 + Acyl-carrier protein (R04968, EC 2.3.1.179). Catalysed by 3-oxoacyl-[acyl-carrier-protein] synthase II: fabF, FRE64_13965.
Step 26: 3-Oxohexadecanoyl-[acp] => (3R)-3-Hydroxypalmitoyl-[acyl-carrier protein]. (3R)-3-Hydroxypalmitoyl-[acyl-carrier protein] + NADP+ <=> 3-Oxohexadecanoyl-[acp] + NADPH + H+ (R04543, EC 1.1.1.100). Catalysed by 3-oxoacyl-[acyl-carrier protein] reductase: fabG.
Step 27: (3R)-3-Hydroxypalmitoyl-[acyl-carrier protein] => trans-Hexadec-2-enoyl-[acp]. (3R)-3-Hydroxypalmitoyl-[acyl-carrier protein] <=> trans-Hexadec-2-enoyl-[acp] + H2O (R04544, EC 4.2.1.59). Catalysed by 3-hydroxyacyl-[acyl-carrier-protein] dehydratase: fabZ.
Step 28: trans-Hexadec-2-enoyl-[acp] => Hexadecanoyl-[acp]. Hexadecanoyl-[acp] + NAD+ <=> trans-Hexadec-2-enoyl-[acp] + NADH + H+ (R04969, EC 1.3.1.9). Catalysed by enoyl-[acyl-carrier protein] reductase I: fabI. Alternatively: Hexadecanoyl-[acp] + NADP+ <=> trans-Hexadec-2-enoyl-[acp] + NADPH + H+ (R04970, EC 1.3.1.10). Catalysed by enoyl-[acyl-carrier protein] reductase I: fabI.

## Reaction sequence 2 (genes listed for only part of it)
Step 1: Acetyl-CoA => Malonyl-CoA. ATP + Acetyl-CoA + HCO3- <=> ADP + Orthophosphate + Malonyl-CoA (R00742, EC 6.4.1.2). Catalysed by acetyl-CoA carboxylase, biotin carboxylase subunit: accC (FRE64_10120); acetyl-CoA carboxylase carboxyl transferase subunit alpha: accA (FRE64_14820); acetyl-CoA carboxylase carboxyl transferase subunit beta: accD (FRE64_11190); acetyl-CoA carboxylase biotin carboxyl carrier protein: accB (FRE64_08725).
Step 2: Malonyl-CoA => Malonyl-[acyl-carrier protein]. Malonyl-CoA + Acyl-carrier protein <=> CoA + Malonyl-[acyl-carrier protein] (R01626, EC 2.3.1.39). Catalysed by [acyl-carrier-protein] S-malonyltransferase: fabD (FRE64_02420).
Step 3: From the substrate of step 1: Acetyl-CoA => Acetyl-[acyl-carrier protein]. Reaction R01624.
Step 4: Acetyl-[acyl-carrier protein] + Malonyl-[acyl-carrier protein] => Acetoacetyl-[acp]. Reaction R04355 (fabF, FRE64_13965), as in step 1 of reaction sequence 1.
  Alternative to steps 3-4: Acetyl-CoA + Malonyl-[acyl-carrier protein] => Acetoacetyl-[acp]. Acetyl-CoA + Malonyl-[acyl-carrier protein] <=> Acetoacetyl-[acp] + CoA + CO2 (R10707, EC 2.3.1.180). Catalysed by 3-oxoacyl-[acyl-carrier-protein] synthase III: fabH (FRE64_02425).

## Further reactions
  Hexadecanoic acid => Palmitoyl-CoA. ATP + Hexadecanoic acid + CoA <=> AMP + Palmitoyl-CoA + Diphosphate (R01280, EC 6.2.1.3). Catalysed by long-chain-fatty-acid---CoA ligase: FRE64_14465.
  Hexadecanoyl-[acp] => 3-Oxostearoyl-[acp]. Hexadecanoyl-[acp] + Malonyl-[acyl-carrier protein] <=> 3-Oxostearoyl-[acp] + Acyl-carrier protein + CO2 (R07762, EC 2.3.1.179). Catalysed by 3-oxoacyl-[acyl-carrier-protein] synthase II: fabF, FRE64_13965.
  3-Oxostearoyl-[acp] => (3R)-3-Hydroxyoctadecanoyl-[acyl-carrier protein]. 3-Oxostearoyl-[acp] + NADPH + H+ <=> (3R)-3-Hydroxyoctadecanoyl-[acyl-carrier protein] + NADP+ (R07763, EC 1.1.1.100). Catalysed by 3-oxoacyl-[acyl-carrier protein] reductase: fabG.
  (3R)-3-Hydroxyoctadecanoyl-[acyl-carrier protein] => (2E)-Octadecenoyl-[acp]. (3R)-3-Hydroxyoctadecanoyl-[acyl-carrier protein] <=> (2E)-Octadecenoyl-[acp] + H2O (R07764, EC 2.3.1.-, 4.2.1.-). Catalysed by 3-hydroxyacyl-[acyl-carrier-protein] dehydratase: fabZ.
  (2E)-Octadecenoyl-[acp] => Octadecanoyl-[acyl-carrier protein]. (2E)-Octadecenoyl-[acp] + NADH + H+ <=> Octadecanoyl-[acyl-carrier protein] + NAD+ (R07765, EC 1.3.1.9). Catalysed by enoyl-[acyl-carrier protein] reductase I: fabI.
  Links Stearoyl-CoA and Oleoyl-CoA. Stearoyl-CoA + 2 Ferrocytochrome b5 + Oxygen + 2 H+ <=> Oleoyl-CoA + 2 Ferricytochrome b5 + 2 H2O (R02222, EC 1.14.19.1). Catalysed by stearoyl-CoA desaturase (Delta-9 desaturase): FRE64_05625.

This pathway is Fatty acid metabolism - Euhalothece natronophila.
KEGG pathway enn01212
Class: Pathway map

## Modules complete in this genome
  beta-Oxidation, acyl-CoA synthesis (M00086)
  Fatty acid biosynthesis, initiation (M00082)
  Fatty acid biosynthesis, elongation (M00083)
